SRR9222496.asm1 (Gibbons-Lab/2021_microbiome_course_data), a genome-scale metabolic model of an organism or community that the file does not name: subsystems with one or two reactions
The model file names no subsystems; reactions are grouped by the subsystem or pathway that their identifiers have in BiGG, VMH, KEGG or MetaCyc, so a group may be only a fragment of its pathway.

Alternate Carbon and Nitrogen source, Dipeptide Metabolism
1. 1 Pyrroline 2 carboxylate cyclation
   5-Amino-2-oxopentanoate ⇌ 1-Pyrroline-2-carboxylate + H2O + H+  (cytosol)
   Genes: none (spontaneous)
2. Beta Alaninamide amidohydrolase
   Beta Alaninamide + H2O → Beta-Alanine + Ammonium  (cytosol)
   Genes: k141_127_40

Pantothenate and CoA biosynthesis
1. 2-dehydropantoate formaldehyde-lyase (3-methyl-2-oxobutanoate-forming), EC 2.1.2.11, 4.1.2.12
   2-Dehydropantoate ⇌ 3-Methyl-2-oxobutanoate + Formaldehyde  (cytosol)
   Genes: k141_86_3
2. Pantoate---beta-alanine ligase, EC 6.3.2.1
   Beta-Alanine + ATP + (R)-Pantoate → AMP + H+ + (R)-Pantothenate + Diphosphate  (cytosol)
   Genes: k141_86_2

Benzoate degradation
1. 3-oxoadipyl-CoA thiolase, EC 2.3.1.16, 2.3.1.174
   CoA + 3-Oxoadipyl-CoA → Acetyl-CoA + Succinyl-CoA  (cytosol)
   Genes: k141_54_124
2. 4 carboxymuconolactone decarboxylase, EC 4.1.1.44
   4-Carboxymuconolactone + H+ → 5-Oxo-4,5-dihydrofuran-2-acetate + CO2  (cytosol)
   Genes: k141_105_44

Pentose and glucuronate interconversions
1. Alpha-N-arabinofuranosidase
   Alpha-L-Arabinan (3 subunits) + 2 H2O → 3 L-Arabinose  (extracellular space)
   Genes: k141_34_94
2. D-ribulokinase (D-ribulose), EC 2.7.1.16, 2.7.1.47
   ATP + D-Ribulose → ADP + H+ + D-Ribulose 5-phosphate  (cytosol)

Aminosugars metabolism
1. Phosphoacetylglucosamine mutase, EC 5.4.2.3
   N-Acetyl-D-glucosamine 6-phosphate ⇌ N-Acetyl-D-glucosamine 1-phosphate  (cytosol)
   Genes: k141_91_84

Pyruvate Met
1. Acylphosphatase (2), EC 3.6.1.7
   Acetyl phosphate + H2O → Acetate + H+ + Phosphate  (cytosol)
   Genes: k141_105_69

Vitamins & Cofactor Biosynthesis
1. MNXR85327, EC 3.5.1.90
   Adenosyl cobinamide + H2O ⇌ Adenosyl-cobyric acid + 1-Aminopropan-2-ol  (cytosol)
   Genes: k141_156_32

Amino acid metabolism: Cysteine and Methionine metabolism
1. O-aceytlhomoserine thiol lyase
   O Acetyl L homoserine + Hydrogen sulfide → Acetate + L-Homocysteine + H+  (cytosol)
   Genes: k141_152_32

IMP Biosynthesis
1. Phosphoribosylaminoimidazole carboxylase, EC 4.1.1.21
   5-amino-1-(5-phospho-D-ribosyl)imidazole + CO2 ⇌ 5-amino-1-(5-phospho-D-ribosyl)imidazole-4-carboxylate + H+  (cytosol)
   Genes: k141_7_46

Glycerolipid metabolism
1. Alcohol dehydrogenase  glycerol  NADP, EC 1.1.1.2, 1.1.1.21, 1.1.1.372, 1.1.1.72
   D-Glyceraldehyde + H+ + NADPH ⇌ Glycerol + NADP+  (cytosol)
   Genes: k141_105_58 or k141_145_24 or k141_34_102 or k141_35_18

Ubiquinone Biosynthesis
1. S-adenosylmethione:2-demthylmenaquinone methyltransferase (menaquinone 8)
   2-Demethylmenaquinone 8 + S-Adenosyl-L-methionine + H+ → S-Adenosyl-L-homocysteine + Menaquinol 8  (cytosol)

Cofactor and Prosthetic Group Biosynthesis, Pantothenate and CoA Biosynthesis
1. ATP:pantetheine-4'-phosphate adenylyltransferase, EC 2.7.7.3
   ATP + H+ + Pantetheine 4'-phosphate → Dephospho-CoA + Diphosphate  (cytosol)
   Genes: k141_173_130

ARG transport
1. Arginine/ornithine antiporter
   L-Arginine [extracellular space] + Ornithine [cytosol] ⇌ L-Arginine [cytosol] + Ornithine [extracellular space]
   Genes: k141_160_45

Cell Envelope Biosynthesis, Cellulose Metabolism
1. Beta glucosidase  periplasmic
   Cellobiose + H2O → 2 D-Glucose  (periplasm)
   Genes: k141_34_64

Alternate Carbon and Nitrogen source, Nucleotide Metabolism
1. Beta ureidopropionase
   3-Ureidoisobutyrate + H2O + 2 H+ → L-3-Amino-isobutanoate + CO2 + Ammonium  (cytosol)

Cellulose Metabolism
1. Cellobiose phosphorylase, EC 2.4.1.20
   Cellobiose + Phosphate ⇌ D-Glucose 1-phosphate + D-Glucose  (cytosol)
   Genes: k141_96_2

Other function
1. Choline dehydrogenase  FAD dependent, EC 1.1.99.1
   Choline + FAD → Betaine aldehyde + FADH2  (cytosol)
   Genes: k141_35_18

Carbon metabolism
1. MNXR26399
   Carbon monoxide + 2 Oxidized ferredoxin + H2O ⇌ CO2 + 2 Reduced ferredoxin + 2 H+  (cytosol)
   Genes: k141_91_14

Aromatic Compounds Degradation, Phenylacetyl CoA Catabolom
1. Cytochrome c reductase  pqq dependent
   2 Ferricytochrome c C42H52FeN8O6S2 [cytosol] + Reduced pyrroloquinoline-quinone [periplasm] → 2 Ferrocytochrome c C42H53FeN8O6S2 [cytosol] + Pyrroloquinoline-quinone [periplasm]
2. Phenethylamine pqq  oxidoreductase  deaminating
   H2O + Phenethylamine + Pyrroloquinoline-quinone → Ammonium + Phenylacetaldehyde + Reduced pyrroloquinoline-quinone  (periplasm)
   Genes: k141_93_1

Membrane bioenergetics
1. Menaquinol oxidase  71 protons
   2 H+ [cytosol] + Menaquinol 7 [cytosol] + 0.5 O2 [cytosol] → H2O [cytosol] + 2 H+ [extracellular space] + Menaquinone 7 [cytosol]
   Genes: k141_142_2

Phenylacetyl-CoA pathway
1. 1,2-Dihydroxy-1,2-dihydrophenylacetyl-CoA Hydratase/Isomerase/Ketothiolase complex
   1,2-Dihydroxy-1,2-dihydrophenylacetyl-CoA + CoA + 2 H2O → (3S)-3-Hydroxyadipyl-CoA + Acetyl-CoA + Hydrogen + H+  (cytosol)
   Genes: k141_54_124
2. 3-hydroxyadipyl-CoA dehydrogenase
   (3S)-3-Hydroxyadipyl-CoA → Hydrogen + 3-Oxoadipyl-CoA  (cytosol)
   Genes: k141_54_123

Methionine Salvage
1. Enolase-phosphatase E1, EC 3.1.3.77
   2,3-diketo-5-methylthio-1-phosphopentane + H2O → 1,2-Dihydroxy-5-(methylthio)pent-1-en-3-one + Phosphate  (cytosol)

Energy Metabolism
1. Menaquinone:FAD oxidoreductase
   FADH2 + Menaquinone 8 → FAD + Menaquinol 8  (cytosol)
   Genes: k141_54_120 or (k141_54_120 and k141_54_121)
2. Hydrogenase (menaquinone8: 2 protons)
   Hydrogen [cytosol] + 2 H+ [cytosol] + Menaquinone 8 [cytosol] → 2 H+ [extracellular space] + Menaquinol 8 [cytosol]
   Genes: k141_105_69 and k141_105_70 and k141_105_71 and k141_105_72

One carbon pool by folate
1. FGFT_1
   N1-(5-Phospho-D-ribosyl)glycinamide + H2O + 5,10-Methenyltetrahydrofolate → N2-Formyl-N1-(5-phospho-D-ribosyl)glycinamide + 2 H+ + 5,6,7,8-Tetrahydrofolate  (cytosol)
   Genes: k141_7_48

Cholesterol metabolism
1. Farnesyltranstransferase, EC 2.5.1.29
   Farnesyl diphosphate + Isopentenyl diphosphate → Geranylgeranyl diphosphate + Diphosphate  (cytosol)
   Genes: k141_173_44 or k141_71_74

Glucan Metabolism
1. Glucan hydrolysis by beta-1,4- and beta-1,3 glucosidase
   Beta-1,3/1,4-glucan (Barley, n=4, Glc beta1->3,4 Glc) + 3 H2O → 4 D-Glucose  (cytosol)
   Genes: k141_24_1 or k141_34_64 or k141_7_25
2. Glucan hydrolysis by beta-1,4- and beta-1,3 glucosidase
   Beta-1,3/1,4-glucan (Barley, n=6, Glc beta1->3,4 Glc) + 5 H2O → 6 D-Glucose  (cytosol)
   Genes: k141_24_1 or k141_34_64 or k141_7_25

Lipid Metabolism
1. Glycerate kinase
   ATP + (R)-Glycerate → 3-Phospho-D-glycerate + ADP + H+  (cytosol)
   Genes: k141_34_33
2. Glycerol kinase (reversible)
   ATP + Glycerol → ADP + Glycerol 3-phosphate + H+  (cytosol)
   Genes: k141_86_48

Nitrite metabolism
1. Hydroxylamine reductase, EC 1.7.1.10, 1.7.99.1
   2 H+ + Hydroxylamine + NADH ⇌ H2O + NAD+ + Ammonium  (cytosol)
   Genes: k141_86_47

Sulfite metabolism
1. 3-Mercaptopyruvate:Cyanide Sulfurtransferase
   Mercaptopyruvate + Sulfite → Pyruvate + Thiosulfate  (cytosol)

Fatty acid elongation
1. B-ketoacyl synthetase (palmitate, n-C16:0), EC 2.3.1.41, 2.3.1.85
   Acetyl-CoA + 20 H+ + 7 Malonyl CoA + 14 NADPH → 7 CO2 + 8 CoA + 6 H2O + Hexadecanoate (n-C16:0) + 14 NADP+  (cytosol)
   Genes: (k141_93_56 and k141_93_59) or (k141_93_54 and k141_93_55 and k141_93_56) or (k141_54_106 and k141_93_54 and k141_93_55 and k141_93_56 and k141_93_57 and k141_93_59)

Laminarine Metabolism
1. Laminaribiase
   H2O + Laminaribiose → 2 D-Glucose  (cytosol)
   Genes: k141_24_1 or k141_34_64

Membrane Metabolism
1. MCBTS3
   ATP + (R)-3-Hydroxybutanoate + 2 L-Lysine + 2 NADP+ + 3.5 O2 + Octanoyl-CoA (n-C8:0CoA) + Salicylate + L-Serine → ADP + Carboxymycobactin T (R=8 carbon, final carbon is carboxyl group) + CO2 + CoA + 5 H2O + 2 H+ + 2 NADPH + Phosphate  (cytosol)
   Genes: k141_73_93

Photosynthesis
1. Mehler reaction, EC 1.6.3.2
   H+ + NADPH + 0.5 O2 → H2O + NADP+  (cytosol)
   Genes: k141_93_44

Cofactor and Prosthetic Group Biosynthesis, Terpenoid backbone biosynthesis
1. 2-C-methyl-D-erythritol 4-phosphate cytidylyltransferase
   2-C-methyl-D-erythritol 4-phosphate + CTP + H+ → 4-(cytidine 5'-diphospho)-2-C-methyl-D-erythritol + Diphosphate  (cytosol)
   Genes: k141_86_109 or k141_91_92

Cysteine and methionine metabolism
1. METRR
   L-Methionine ⇌ D-Methionine  (cytosol)
   Genes: k141_73_92

Propanoate metabolism
1. (S)-Methylmalonate semialdehyde:NAD+ oxidoreductase (CoA-propanoylating), EC 1.2.1.27
   CoA + (S)-Methylmalonate semialdehyde + NAD+ → CO2 + NADH + Propanoyl-CoA  (cytosol)
2. Propionyl-CoA carboxylase, EC 6.4.1.3
   ATP + Bicarbonate + Propanoyl-CoA → ADP + H+ + (S)-Methylmalonyl-CoA + Phosphate  (cytosol)
   Genes: k141_173_80

Alanine, aspartate and glutamate metabolism
1. MSADC
   H+ + Malonate semialdehyde ⇌ Acetaldehyde + CO2  (cytosol)

Cofactor biosynthesis: Folate biosynthesis
1. 5, 10 methylenetetrahydrofolate reductase NADPH, EC 1.5.1.20
   2 H+ + 5,10-Methylenetetrahydrofolate + NADPH → 5-Methyltetrahydrofolate + NADP+  (cytosol)
   Genes: k141_33_77 or k141_74_8

Channel-type facilitator
1. Nitrite transport, extracellular
   Nitrite [cytosol] ⇌ Nitrite [extracellular space]
2. Cation Diffusion Facilitator (Cdf) Tcdb:2.A.4.2.3
   Zinc [extracellular space] → Zinc [cytosol]
   Genes: k141_127_61 or k141_73_57

beta-Alanine metabolism
1. Nalpha-(beta-alanyl)-L-histidine hydrolase IR
   L-Carnosine + H2O → Beta-Alanine + L-Histidine  (cytosol)
   Genes: k141_173_133

Other
1. Ammomnium proton dissociation
   H+ + Ammonia ⇌ Ammonium  (cytosol)
   Genes: none (spontaneous)

NO3 transport
1. Nitrate transport, extracellular
   Nitrate [extracellular space] ⇌ Nitrate [cytosol]

Biomass and maintenance functions
1. Nucleoside-triphosphatase (ATP), EC 3.6.1.15, 3.6.1.3, 3.6.1.5, 3.6.1.8, 3.6.3.1, 3.6.3.10, 3.6.3.11, 3.6.3.12, 3.6.3.14, 3.6.3.15, 3.6.3.16, 3.6.3.17, 3.6.3.18, 3.6.3.19, 3.6.3.2, 3.6.3.20, 3.6.3.21, 3.6.3.22, 3.6.3.23, 3.6.3.24, 3.6.3.25, 3.6.3.26, 3.6.3.27, 3.6.3.28, 3.6.3.29, 3.6.3.3, 3.6.3.30, 3.6.3.31, 3.6.3.32, 3.6.3.33, 3.6.3.34, 3.6.3.35, 3.6.3.36, 3.6.3.37, 3.6.3.38, 3.6.3.39, 3.6.3.4, 3.6.3.40, 3.6.3.41, 3.6.3.42, 3.6.3.43, 3.6.3.44, 3.6.3.46, 3.6.3.47, 3.6.3.48, 3.6.3.49, 3.6.3.5, 3.6.3.50, 3.6.3.51, 3.6.3.52, 3.6.3.53, 3.6.3.54, 3.6.3.6, 3.6.3.7, 3.6.3.8, 3.6.3.9, 3.6.4.1, 3.6.4.10, 3.6.4.11, 3.6.4.12, 3.6.4.13, 3.6.4.2, 3.6.4.3, 3.6.4.4, 3.6.4.5, 3.6.4.6, 3.6.4.7, 3.6.4.8, 3.6.4.9
   ATP + H2O → ADP + H+ + Phosphate  (cytosol)
   Genes: k141_115_55 or k141_3_10
2. ATP maintenance requirement, EC 3.6.1.15, 3.6.1.3, 3.6.1.5
   ATP + H2O → ADP + H+ + Phosphate  (cytosol)

D-Arginine and D-ornithine metabolism
1. ORNR
   Ornithine → D-Ornithine  (cytosol)
   Genes: k141_73_92

TCA cycle
1. Pyruvate carboxylase, EC 6.4.1.1
   ATP + Bicarbonate + Pyruvate → ADP + H+ + Oxaloacetate + Phosphate  (cytosol)
   Genes: k141_173_84

Porphyrin and chlorophyll metabolism
1. PC2DHG
   Dihydrosirohydrochlorin + NADP+ → H+ + NADPH + Sirohydrochlorin  (cytosol)
   Genes: k141_105_27

Calvin cycle/Pentose phosphate pathway
1. Phosphoketolase (fructose-6-phosphate utilizing)
   D-Fructose 6-phosphate + Phosphate → Acetyl phosphate + D-Erythrose 4-phosphate + H2O  (cytosol)
   Genes: k141_7_31

Inorganic polyphosphates metabolism
1. Polyphosphate utilization  GDP dependent
   47 GDP + Polyphosphate 50 → 47 GTP + Inorganic triphosphate  (cytosol)
   Genes: k141_173_53
2. Polyphosphate kinase  PolyP synthesis
   47 ATP + Inorganic triphosphate ⇌ 47 ADP + Polyphosphate 50  (cytosol)
   Genes: k141_173_53

CoA Biosynthesis
1. 4'-Phosphopantothenate:L-cysteine ligase, EC 6.3.2.5
   D-4'-Phosphopantothenate + ATP + L-Cysteine → N-((R)-4-Phosphopantothenoyl)-L-cysteine + AMP + H+ + Diphosphate  (cytosol)
   Genes: k141_54_111

Translation
1. Pseudouridylate synthase
   Alpha-D-Ribose 5-phosphate + Uracil → H2O + Pseudouridine 5 phosphate  (cytosol)
   Genes: k141_173_163

Raffinose Metabolism
1. Raffinose hydrolyzing enzyme, EC 3.2.1.26
   H2O + Raffinose → D-Fructose + Melibiose  (cytosol)
   Genes: k141_74_37

Alternate Carbon source
1. Raffinose hydrolase, EC 3.2.1.26
   H2O + Raffinose → D-Fructose + Melibiose  (periplasm)
   Genes: k141_74_37

Glycogen and sucrose metabolism
1. Sucrose phosphate synthase, EC 2.4.1.14
   D-Fructose 6-phosphate + UDPglucose → H+ + Sucrose 6-phosphate + UDP  (cytosol)
   Genes: k141_109_20

FUM transport
1. Succinate:fumarate antiporter
   Fumarate [extracellular space] + Succinate [cytosol] ⇌ Fumarate [cytosol] + Succinate [extracellular space]
   Genes: k141_34_51

Phosphate and sulfur
1. Sulfite reductase  NADPH2, EC 1.8.1.2
   3 H2O + Hydrogen sulfide + 3 NADP+ ⇌ 5 H+ + 3 NADPH + Sulfite  (cytosol)
   Genes: k141_22_40

Thiamin Biosynthesis
1. THZSN
   L-Cysteine + 1-deoxy-D-xylulose + L-Tyrosine → 4-Hydroxy-benzyl alcohol + 4-Methyl-5-(2-hydroxyethyl)-thiazole + CO2 + H2O + 2 H+ + Ammonium + Pyruvate  (cytosol)
   Genes: k141_22_44

Tryptophan metabolism
1. Tryptophan transaminase, EC 2.6.1.27
   2-Oxoglutarate + L-Tryptophan ⇌ L-Glutamate + Indolepyruvate  (cytosol)
   Genes: k141_22_65 or k141_93_82

Aminosugar metabolism
1. UDP-N-acetyl-D-glucosamine 2-epimerase (Hydrolysis), EC 3.2.1.183, 5.1.3.14, 5.1.3.7
   H2O + UDP-N-acetyl-D-glucosamine ⇌ N-Acetyl-D-mannosamine + H+ + UDP  (cytosol)
   Genes: k141_109_16
2. UDP-N-acetylglucosamine 4-epimerase, EC 5.1.3.2, 5.1.3.7
   UDP-N-acetyl-D-glucosamine ⇌ UDP-N-acetyl-D-galactosamine  (cytosol)
   Genes: k141_109_30 or k141_173_59

Amino sugar and nucleotide sugar metabolism
1. UAGHD
   H+ + NADH + UDP-N-acetyl-3-O-(1-carboxyvinyl)-D-glucosamine → NAD+ + UDP-N-acetylmuramate  (cytosol)
   Genes: k141_91_51

Peptidoglycan Metabolism
1. UDP-N-acetylglucosamine-N-acetylmuramyl-(pentapeptide)pyrophosphoryl-undecaprenol N-acetylglucosamine transferase, EC 2.4.1.227
   Undecaprenyl-diphospho-N-acetylmuramoyl-L-alanyl-gamma-D-glutamyl-L-lysyl-D-alanyl-D-alanine + UDP-N-acetyl-D-glucosamine → H+ + Undecaprenyl-diphospho-N-acetylmuramoyl-(N-acetylglucosamine)-L-alanyl-gamma-D-glutamyl-L-lysyl-D-alanyl-D-alanine + UDP  (cytosol)